Unconfirmed_Organism:___SEED_model (rprops/Ramlibacter--CW): Naphthalene degradation
Organism: an organism or community that the file does not name
10 reactions and 5 genes.
The model file names no subsystems; reactions are grouped by the subsystem or pathway that their identifiers have in BiGG, VMH, KEGG or MetaCyc, so a group may be only a fragment of its pathway.

1. rxn04723, EC 1.2.1.-
   H2O + NAD + 3-Methylsalicylaldehyde ⇌ NADH + 2 H+ + 3-Methylsalicylate  (cytosol_0)
   Genes: Ga0182879_1051117

2. salicylate NADH oxygen oxidoreductase 1 hydroxylating decarboxylating, EC 1.14.13.1
   NADH + O2 + 2 H+ + 3-Methylsalicylate → H2O + NAD + CO2 + 3-Methylcatechol  (cytosol_0)
   Genes: Ga0182879_109837

3. 2 naphthylmethanol NAD plus oxidoreductase, EC 1.1.1.1
   NAD + (2-Naphthyl)methanol ⇌ NADH + H+ + 2-Naphthaldehyde  (cytosol_0)
   Genes: Ga0182879_101648 or Ga0182879_101365 or Ga0182879_109839

4. rxn04737, EC 1.2.1.-
   H2O + NAD + 2-Naphthaldehyde ⇌ NADH + 2 H+ + 2-Naphthoic acid  (cytosol_0)
   Genes: Ga0182879_1051117

5. salicylaldehyde:NAD+ oxidoreductase, EC 1.2.1.-, 1.2.1.65
   H2O + NAD + Salicylaldehyde ⇌ NADH + 2 H+ + SALC  (cytosol_0)
   Genes: Ga0182879_1051117

6. salicylate NADH oxygen oxidoreductase 1 hydroxylating decarboxylating, EC 1.14.13.1
   NADH + O2 + 2 H+ + m-Cresotic acid → H2O + NAD + CO2 + 4-Methylcatechol  (cytosol_0)
   Genes: Ga0182879_109837

7. 1 hydroxymethylnaphthalene NAD plus oxidoreductase, EC 1.1.1.1
   NAD + 1-Naphthalenemethanol ⇌ NADH + H+ + 1-Naphthaldehyde  (cytosol_0)
   Genes: Ga0182879_101648 or Ga0182879_101365 or Ga0182879_109839

8. rxn04727, EC 1.2.1.-
   H2O + NAD + 1-Naphthaldehyde ⇌ NADH + 2 H+ + 1-Naphthoic acid  (cytosol_0)
   Genes: Ga0182879_1051117

9. rxn04744, EC 1.2.1.-
   H2O + NAD + 4-Hydroxymethylsalicylaldehyde ⇌ NADH + 2 H+ + 4-Hydroxymethylsalicylate  (cytosol_0)
   Genes: Ga0182879_1051117

10. salicylate NADH oxygen oxidoreductase 1 hydroxylating decarboxylating, EC 1.14.13.1
   NADH + O2 + 2 H+ + 4-Hydroxymethylsalicylate → H2O + NAD + CO2 + 4-Hydroxymethylcatechol  (cytosol_0)
   Genes: Ga0182879_109837

Genes: Ga0182879_1051117, Ga0182879_101648, Ga0182879_101365, Ga0182879_109839, Ga0182879_109837